Cardiolipin Biosynthesis CL(10:0/15:0/15:0/i-21:0) (SMP0599685)

Organism: Rattus norvegicus
Category: Metabolite Pathway / Metabolic
Propagated by homology from SMP0177825

Summary
Cardiolipin (CL) is an important component of the inner mitochondrial membrane where it constitutes about 20% of the total lipid composition. It is essential for the optimal function of numerous enzymes that are involved in mitochondrial energy metabolism (Wikipedia). Cardiolipin biosynthesis occurs mainly in the mitochondria, but there also exists an alternative synthesis route for CDP-diacylglycerol that takes place in the endoplasmic reticulum. This second route may supplement this pathway. All membrane-localized enzymes are coloured dark green in the image. First, dihydroxyacetone phosphate (or glycerone phosphate) from glycolysis is used by the cytosolic enzyme glycerol-3-phosphate dehydrogenase [NAD(+)] to synthesize sn-glycerol 3-phosphate. Second, the mitochondrial outer membrane enzyme glycerol-3-phosphate acyltransferase esterifies an acyl-group to the sn-1 position of sn-glycerol 3-phosphate to form 1-acyl-sn-glycerol 3-phosphate (lysophosphatidic acid or LPA). Third, the enzyme 1-acyl-sn-glycerol-3-phosphate acyltransferase converts LPA into phosphatidic acid (PA or 1,2-diacyl-sn-glycerol 3-phosphate) by esterifying an acyl-group to the sn-2 position of the glycerol backbone. PA is then transferred to the inner mitochondrial membrane to continue cardiolipin synthesis. Fourth, magnesium-dependent phosphatidate cytidylyltransferase catalyzes the conversion of PA into CDP-diacylglycerol. Fifth, CDP-diacylglycerol--glycerol-3-phosphate 3-phosphatidyltransferase synthesizes phosphatidylglycerophosphate (PGP). Sixth, phosphatidylglycerophosphatase and protein-tyrosine phosphatase dephosphorylates PGP to form phosphatidylglycerol (PG). Last, cardiolipin synthase catalyzes the synthesis of cardiolipin by transferring a phosphatidyl group from a second CDP-diacylglycerol to PG. It requires a divalent metal cation cofactor.

References
PMID 15057822, PMID 22673903, PMID 15489334, PMID 15632090